262727.7 (emmamglass/PATHGENN): Glycine, serine and threonine metabolism
Organism: Haemophilus influenzae R2846
21 reactions and 26 genes.
The model file names no subsystems; reactions are grouped by the subsystem or pathway that their identifiers have in BiGG, VMH, KEGG or MetaCyc, so a group may be only a fragment of its pathway.
The model names genes by KEGG entries, such as hik:HifGL_001303. These are probably homologs, not this organism's own genes.

1. Aspartate Kinase (rxn27724_c), EC 2.7.2.4
   ATP + L-Aspartate <=> ADP + 4-Phospho-L-aspartate  (cytosol)
   Genes: hik:HifGL_001303 or hip:CGSHiEE_02840

2. Aspartate-Semialdehyde Dehydrogenase (rxn33374_c), EC 1.2.1.11
   NADPH + H+ + 4-Phospho-L-aspartate <=> NADP + L-Aspartate4-semialdehyde + Phosphate  (cytosol)
   Genes: ahi:VU14_08340 or kci:CKCE_0405 or hip:CGSHiEE_08980

3. Homoserine Dehydrogenase (rxn27933_c), EC 1.1.1.3
   NAD + L-Homoserine <=> NADH + H+ + L-Aspartate4-semialdehyde  (cytosol)
   Genes: hip:CGSHiEE_02840

4. Homoserine Dehydrogenase (rxn27932_c), EC 1.1.1.3
   NADP + L-Homoserine <=> NADPH + H+ + L-Aspartate4-semialdehyde  (cytosol)
   Genes: hip:CGSHiEE_02840

5. L-2,4-diaminobutyrate:2-oxoglutarate 4-aminotransferase (rxn04786_c), EC 2.6.1.-, 2.6.1.76
   L-Glutamate + L-Aspartate4-semialdehyde <=> 2-Oxoglutarate + L-2,4-Diaminobutyrate  (cytosol)
   Genes: hie:R2846_1360

6. 3Php Transaminase (rxn20630_c), EC 2.6.1.52
   2-Oxoglutarate + phosphoserine <=> 3-Phosphonooxypyruvate + L-Glutamate  (cytosol)
   Genes: hie:R2846_1175

7. Phosphoglycerate Dehydrogenase (rxn31801_c), EC 1.1.1.95
   NAD + 3-Phosphoglycerate <=> NADH + H+ + 3-Phosphonooxypyruvate  (cytosol)
   Genes: hie:R2846_0114

8. L-2,4-diaminobutanoate carboxy-lyase (rxn07465_c), EC 4.1.1.86
   L-2,4-Diaminobutyrate + H+ => 1,3-Propanediamine + CO2  (cytosol)
   Genes: hie:R2846_1363

9. ATP:L-homoserine O-phosphotransferase (rxn38153_c), EC 2.7.1.39
   L-Homoserine + ATP => O-Phospho-L-homoserine + ADP + H+  (cytosol)
   Genes: hin:HI0088

10. O-Phospho-L-homoserine phospho-lyase (adding water) (rxn31088_c), EC 4.2.3.1, 4.2.99.2
   H2O + O-Phospho-L-homoserine => L-Threonine + Phosphate  (cytosol)
   Genes: hie:R2846_0556

11. L-serine dehydratase (rxn30143_c), EC 4.3.1.19
   L-Threonine => NH3 + 2-Oxobutyrate  (cytosol)
   Genes: hie:R2846_1587

12. L-O-Phosphoserine phosphohydrolase (rxn30983_c), EC 3.1.3.3
   phosphoserine + H2O => L-Serine + Phosphate  (cytosol)
   Genes: hit:NTHI1192 or vcp:H9L18_07315

13. 5,10-Methylenetetrahydrofolate:glycine hydroxymethyltransferase (rxn38130_c), EC 2.1.2.1
   L-Serine + Tetrahydrofolate <=> H2O + Glycine + 5-10-Methylenetetrahydrofolate  (cytosol)
   Genes: fnc:HMPREF0946_01282 or hip:CGSHiEE_07580

14. S-Aminomethyldihydrolipoylprotein:(6S)-Tetrahydrofolate Aminomethyltransferase (Ammonia-Forming) (rxn06600_c), EC 2.1.2.10
   S-Aminomethyldihydrolipoylprotein + Tetrahydrofolate <=> NH3 + 5-10-Methylenetetrahydrofolate + Dihydrolipolprotein  (cytosol)
   Genes: bsed:DN745_17140

15. dihydrolipoylprotein:NAD+ oxidoreductase (rxn30386_c), EC 1.8.1.4
   NAD + Dihydrolipolprotein <=> NADH + H+ + Lipoylprotein  (cytosol)
   Genes: spho:C3E99_02635 or hie:R2846_0758

16. Tryptophan Synthase (rxn33994_c), EC 4.2.1.20
   L-Serine + Indoleglycerol phosphate <=> H2O + L-Tryptophan + Glyceraldehyde3-phosphate  (cytosol)
   Genes: hie:R2846_0909 or hie:R2846_0908

17. Cdp-Diacylglycerol:L-Serine 3-Phosphatidyltransferase (rxn06044_c), EC 2.7.8.8
   L-Serine + CDP-diacylglycerol <=> CMP + H+ + ps_BS  (cytosol)
   Genes: hit:NTHI0549

18. L-Serine Ammonia-Lyase (rxn32961_c), EC 4.2.1.13, 4.3.1.17, 4.3.1.19
   L-Serine => NH3 + Pyruvate  (cytosol)
   Genes: hie:R2846_1587 or hie:R2846_0293

19. D-Glycerate Dehydrogenase (rxn27943_c), EC 1.1.1.26, 1.1.1.29, 1.1.1.81
   NAD + Glycerate <=> Hydroxypyruvate + NADH + H+  (cytosol)
   Genes: hip:CGSHiEE_05360

20. R09800 (rxn16641_c), EC 3.5.4.44
   Ectoine + H2O <=> (2S)-2-acetamido-4-aminobutanoate  (cytosol)
   Genes: htq:FRZ44_35360

21. Creatine amidinohydrolase (rxn01142_c), EC 3.5.3.3
   Creatine + H2O => Urea + Sarcosine  (cytosol)
   Genes: rsq:Rsph17025_2498

Genes: hik:HifGL_001303, hip:CGSHiEE_02840, spho:C3E99_02635, hie:R2846_0758, ahi:VU14_08340, kci:CKCE_0405, hip:CGSHiEE_08980, hin:HI0088, hit:NTHI1192, vcp:H9L18_07315, hip:CGSHiEE_05360, hie:R2846_1363, fnc:HMPREF0946_01282, hip:CGSHiEE_07580, hie:R2846_0556, hie:R2846_1175, hie:R2846_0909, hie:R2846_0908, bsed:DN745_17140, hit:NTHI0549, hie:R2846_1360, hie:R2846_0114, hie:R2846_1587, hie:R2846_0293, htq:FRZ44_35360, rsq:Rsph17025_2498